Vitamin B6 metabolism in Mycobacterium avium (strain 104)
Subsystem of Path2Models BMID000000140977, a genome-scale metabolic model of Mycobacterium avium (strain 104). It holds 17 reactions and 21 genes.
The model assigns no subsystems; reactions are grouped by the KEGG pathway of their KEGG reaction, so a group may be only a fragment of its pathway. Arrows are two-way because the pipeline did not curate directions.

- H2O + pyridoxamine 5'-phosphate(1-) + dioxygen <=> NH4(+) + pyridoxal 5'-phosphate + hydrogen peroxide in the intracellular. Pyridoxamine-5'-phosphate:oxygen oxidoreductase (deaminating) (EC 1.4.3.5), encoded by MAV_1017 or MetaCyc_GH3Y_1292_MONOMER or MetaCyc_GH3Y_1535_MONOMER or MetaCyc_GH3Y_1569_MONOMER or MetaCyc_GH3Y_1764_MONOMER or MetaCyc_GH3Y_2442_MONOMER or MetaCyc_GH3Y_2579_MONOMER or MetaCyc_GH3Y_2836_MONOMER or MetaCyc_GH3Y_3223_MONOMER or MetaCyc_GH3Y_3840_MONOMER or MetaCyc_GH3Y_3865_MONOMER or MetaCyc_GH3Y_4110_MONOMER or MetaCyc_GH3Y_5188_MONOMER or MetaCyc_GH3Y_5242_MONOMER or MetaCyc_GH3Y_1017_MONOMER.
- H2O + dioxygen + pyridoxaminium(1+) <=> NH4(+) + hydrogen peroxide + pyridoxal in the intracellular. Pyridoxamine:oxygen oxidoreductase (deaminating) (EC 1.4.3.5), encoded by MAV_1017.
- dioxygen + pyridoxine <=> hydrogen peroxide + pyridoxal in the intracellular. Pyridoxine:oxygen oxidoreductase (deaminating) (EC 1.1.3.12, 1.4.3.5), encoded by MAV_1017.
- H(+) + pyridoxal + NADPH <=> pyridoxine + NADP(+) in the intracellular. Pyridoxine:NADP+ 4-oxidoreductase (EC 1.1.1.65), encoded by MAV_1017.
- H(+) + pyridoxine 5'-phosphate(2-) + ADP <=> ATP + pyridoxine in the intracellular. ATP:pyridoxine 5'-phosphotransferase (EC 2.7.1.-, 2.7.1.35), no gene assigned.
- H(+) + NADH(2-) + 4-pyridoxolactone <=> pyridoxal + NAD(+) in the intracellular. Pyridoxal:NAD+ 4-oxidoreductase (EC 1.1.1.107), encoded by MetaCyc_GH3Y_942_MONOMER.
- 2 H(+) + NADH(2-) + (2S)-2-amino-3-oxo-4-(phosphonatooxy)butanoate <=> 4-(phosphonooxy)-L-threonine + NAD(+) in the intracellular. NAD-dependent threonine 4-phosphate dehydrogenase (EC 1.1.1.262), no gene assigned.
- H(+) + NADH(2-) + (R)-3-hydroxy-2-oxo-4-(phosphonatoooxy)butanoate <=> 4-O-phosphonato-D-erythronate(3-) + NAD(+) in the intracellular. 4-phospho-D-erythronate:NAD+ 2-oxidoreductase (EC 1.1.1.290), no gene assigned.
- H2O + D-erythrose 4-phosphate(2-) + NAD(+) <=> 2 H(+) + NADH(2-) + 4-O-phosphonato-D-erythronate(3-) in the intracellular. D-erythrose 4-phosphate:NAD+ oxidoreductase (EC 1.2.1.72), no gene assigned.
- H2O + 4-(phosphonooxy)-L-threonine <=> 4-hydroxy-L-threonine + phosphate in the intracellular. O-Phospho-4-hydroxy-L-threonine phospho-lyase (adding water) (EC 4.2.3.1), encoded by MAV_1510.
- 2-oxoglutarate + 4-(phosphonooxy)-L-threonine <=> (R)-3-hydroxy-2-oxo-4-(phosphonatoooxy)butanoate + L-glutamate in the intracellular. O-Phospho-4-hydroxy-L-threonine:2-oxoglutarate aminotransferase (EC 2.6.1.52), encoded by MAV_1012 or MetaCyc_GH3Y_1012_MONOMER.
- H(+) + pyridoxal 5'-phosphate + 3 H2O + L-glutamate + phosphate <=> D-ribulose 5-phosphate(2-) + L-glutamine zwitterion + D-glyceraldehyde 3-phosphate in the intracellular. Pyridoxal 5-phosphate synthase (EC 4.3.3.6), encoded by MAV_3482 or MAV_3484.
- H(+) + pyridoxal 5'-phosphate + ADP <=> ATP + pyridoxal in the intracellular. ATP:pyridoxal 5'-phosphotransferase (EC 2.7.1.35), no gene assigned.
- dioxygen + pyridoxine 5'-phosphate(2-) <=> pyridoxal 5'-phosphate + hydrogen peroxide in the intracellular. Pyridoxine 5-phosphate:oxygen oxidoreductase (EC 1.4.3.5), encoded by MAV_1017 or MetaCyc_GH3Y_1292_MONOMER or MetaCyc_GH3Y_1535_MONOMER or MetaCyc_GH3Y_1569_MONOMER or MetaCyc_GH3Y_1764_MONOMER or MetaCyc_GH3Y_2442_MONOMER or MetaCyc_GH3Y_2579_MONOMER or MetaCyc_GH3Y_2836_MONOMER or MetaCyc_GH3Y_3223_MONOMER or MetaCyc_GH3Y_3840_MONOMER or MetaCyc_GH3Y_3865_MONOMER or MetaCyc_GH3Y_4110_MONOMER or MetaCyc_GH3Y_5188_MONOMER or MetaCyc_GH3Y_5242_MONOMER or MetaCyc_GH3Y_1017_MONOMER.
- 2 H(+) + (2S)-2-amino-3-oxo-4-(phosphonatooxy)butanoate <=> 3-ammonio-2-oxopropyl phosphate(1-) + CO(2) in the intracellular. R07406 (EC 1.1.1.262), no gene assigned.
- H(+) + 2 H2O + pyridoxine 5'-phosphate(2-) + phosphate <=> 3-ammonio-2-oxopropyl phosphate(1-) + 1-deoxy-D-xylulose 5-phosphate(2-) in the intracellular. pyridoxine 5'-phosphate synthase (EC 2.6.99.2), no gene assigned.
- H(+) + pyridoxamine 5'-phosphate(1-) + ADP <=> ATP + pyridoxaminium(1+) in the intracellular. ATP:pyridoxal 5'-phosphotransferase (EC 2.7.1.35), no gene assigned.